Fatty acid activation in an organism or community that the file does not name
Subsystem of SRR9275400.asm1 (Gibbons-Lab/2021_microbiome_course_data), a genome-scale metabolic model of an organism or community that the file does not name. It holds 7 reactions and 6 genes.
The model file names no subsystems; reactions are grouped by the subsystem or pathway that their identifiers have in BiGG, VMH, KEGG or MetaCyc, so a group may be only a fragment of its pathway.

reaction | equation | compartment | EC | gene rule | PMID
FACOAL160: Fatty acid  CoA ligase  hexadecanoate | ATP + Coenzyme A + Hexadecanoate (n-C16:0) → AMP + Palmitoyl-CoA (n-C16:0CoA) + Diphosphate | cytosol | 6.2.1.3 | k79_103_41 or k79_254_39 or k79_43_24 or k79_45_44 or k79_79_44 or k79_89_33 | -
FACOAL161: Fatty acid  CoA ligase  hexadecenoate | ATP + Coenzyme A + Hexadecenoate (n-C16:1) → AMP + Hexadecenoyl-CoA (n-C16:1CoA) + Diphosphate | cytosol | - | k79_103_41 or k79_254_39 or k79_43_24 or k79_45_44 or k79_79_44 or k79_89_33 | -
FACOAL180: Fatty acid  CoA ligase  octadecanoate | ATP + Coenzyme A + Octadecanoate (n-C18:0) → AMP + Diphosphate + Stearoyl-CoA (n-C18:0CoA) | cytosol | 6.2.1.3 | k79_103_41 or k79_254_39 or k79_45_44 or k79_79_44 or k79_89_33 | -
FACOAL181: Fatty acid  CoA ligase  octadecenoate | ATP + Coenzyme A + Octadecenoate (n-C18:1) → AMP + Octadecenoyl-CoA (n-C18:1CoA) + Diphosphate | cytosol | - | k79_103_41 or k79_254_39 or k79_43_24 or k79_45_44 or k79_79_44 or k79_89_33 | -
FACOAL1812: Fatty-acid--CoA ligase | ATP + Coenzyme A + Vaccenic acid → AMP + Diphosphate + Vaccenyl coenzyme A | cytosol | - | k79_103_41 or k79_254_39 or k79_89_33 | -
FACOAL1821: Linoleic acid:CoA ligase (AMP-forming) | ATP + Coenzyme A + Linoleic acid (all cis C18:2) n-6 → AMP + Linoleic coenzyme A + Diphosphate | cytosol | 6.2.1.3 | k79_103_41 or k79_254_39 or k79_45_44 or k79_79_44 or k79_89_33 | -
FACOAL80: Fatty-acid--CoA ligase (octanoate) | ATP + Coenzyme A + Octanoate (n-C8:0) → AMP + Octanoyl-CoA (n-C8:0CoA) + Diphosphate | cytosol | 6.2.1.3 | k79_103_41 or k79_254_39 or k79_45_44 or k79_79_44 or k79_89_33 | -